Pyrimidine metabolism in Francisella tularensis subsp. holarctica FSC200
Subsystem of Path2Models BMID000000142272, a genome-scale metabolic model of Francisella tularensis subsp. holarctica FSC200. It holds 60 reactions and 38 genes.
The model assigns no subsystems; reactions are grouped by the KEGG pathway of their KEGG reaction, so a group may be only a fragment of its pathway. Arrows are two-way because the pipeline did not curate directions.

1. ATP:UMP phosphotransferase, EC 2.7.4.14, 2.7.4.22, 2.7.4.25, 2.7.4.4
   UDP + ADP <=> ATP + UMP(2-)  (intracellular)
   Genes: FTS_0223 or FTS_0992
   KEGG R00158

2. UMP:diphosphate phospho-alpha-D-ribosyltransferase, EC 2.4.2.9
   uracil + 5-phosphoribosyl diphosphate <=> diphosphate(3-) + UMP(2-)  (intracellular)
   Genes: FTS_1484
   KEGG R00966

3. Orotidine-5'-phosphate:diphosphate phospho-alpha-D-ribosyl-transferase, EC 2.4.2.10
   orotate + 5-phosphoribosyl diphosphate <=> diphosphate(3-) + orotidine 5'-phosphate(3-)  (intracellular)
   Genes: FTS_0508
   KEGG R01870

4. orotidine-5'-phosphate carboxy-lyase (UMP-forming), EC 4.1.1.23
   H(+) + orotidine 5'-phosphate(3-) <=> CO(2) + UMP(2-)  (intracellular)
   Genes: FTS_0043
   KEGG R00965

5. ATP:uridine 5'-phosphotransferase, EC 2.7.1.48
   H(+) + ADP + UMP(2-) <=> uridine + ATP  (intracellular)
   Genes: FTS_1498
   KEGG R00964

6. UTP:uridine 5'-phosphotransferase, EC 2.7.1.48
   2 H(+) + UDP + UMP(2-) <=> UTP (3-) + uridine  (intracellular)
   Genes: FTS_1498
   KEGG R00967

7. GTP:uridine 5'-phosphotransferase, EC 2.7.1.48
   H(+) + uridine + GTP <=> H(+) + GDP(2-) + UMP(2-)  (intracellular)
   Genes: FTS_1498
   KEGG R00968

8. GTP:cytidine 5'-phosphotransferase, EC 2.7.1.-, 2.7.1.48
   H(+) + cytidine + GTP <=> H(+) + GDP(2-) + CMP  (intracellular)
   Genes: FTS_1498
   KEGG R00517

9. ITP:uridine 5'-phosphotransferase, EC 2.7.1.48
   2 H(+) + UMP(2-) + IDP <=> uridine + ITP(3-)  (intracellular)
   Genes: FTS_1498
   KEGG R00970

10. ITP:cytidine 5'-phosphotransferase, EC 2.7.1.48
   2 H(+) + CMP + IDP <=> cytidine + ITP(3-)  (intracellular)
   Genes: FTS_1498
   KEGG R00962

11. ATP:cytidine 5'-phosphotransferase, EC 2.7.1.-, 2.7.1.48, 2.7.1.76
   H(+) + CMP + ADP <=> ATP + cytidine  (intracellular)
   Genes: FTS_1498
   KEGG R00513

12. UTP:cytidine 5'-phosphotransferase, EC 2.7.1.48
   2 H(+) + UDP + CMP <=> UTP (3-) + cytidine  (intracellular)
   Genes: FTS_1498
   KEGG R00516

13. dATP:cytidine 5'-phosphotransferase, EC 2.7.1.48
   H(+) + CMP + dADP <=> dATP + cytidine  (intracellular)
   Genes: FTS_1498
   KEGG R01548

14. dGTP:cytidine 5'-phosphotransferase, EC 2.7.1.48
   2 H(+) + CMP + dGDP <=> cytidine + dGTP(3-)  (intracellular)
   Genes: FTS_1498
   KEGG R02091

15. dTTP:cytidine 5'-phosphotransferase, EC 2.7.1.48
   2 H(+) + dTDP + CMP <=> cytidine + dTTP(3-)  (intracellular)
   Genes: FTS_1498
   KEGG R02096

16. dCTP:cytidine 5'-phosphotransferase, EC 2.7.1.48
   2 H(+) + CMP + dCDP <=> cytidine + dCTP(3-)  (intracellular)
   Genes: FTS_1498
   KEGG R02371

17. dUTP:cytidine 5'-phosphotransferase, EC 2.7.1.48
   2 H(+) + CMP + dUDP <=> cytidine + dUTP(3-)  (intracellular)
   Genes: FTS_1498
   KEGG R02372

18. Cytidine aminohydrolase, EC 3.5.4.5
   H(+) + H2O + cytidine <=> NH4(+) + uridine  (intracellular)
   Genes: FTS_1454
   KEGG R01878

19. CTP aminohydrolase, EC 3.5.4.13
   H(+) + H2O + CTP(3-) <=> UTP (3-) + NH4(+)  (intracellular)
   Genes: FTS_1183
   KEGG R00568

20. UTP:ammonia ligase (ADP-forming), EC 6.3.4.2
   2 H(+) + CTP(3-) + ADP + phosphate <=> UTP (3-) + NH4(+) + ATP  (intracellular)
   Genes: FTS_1284
   KEGG R00571

21. dCTP aminohydrolase, EC 3.5.4.13, 3.5.4.14
   H(+) + H2O + dCTP(3-) <=> NH4(+) + dUTP(3-)  (intracellular)
   Genes: FTS_1183
   KEGG R02325

22. dUTP:uridine 5'-phosphotransferase, EC 2.7.1.48
   2 H(+) + dUDP + UMP(2-) <=> uridine + dUTP(3-)  (intracellular)
   Genes: FTS_1498
   KEGG R02332

23. dUTP nucleotidohydrolase, EC 3.6.1.19, 3.6.1.23
   H2O + dUTP(3-) <=> H(+) + diphosphate(3-) + dUMP  (intracellular)
   Genes: FTS_0227 or FTS_0550
   KEGG R02100

24. ATP:dUMP phosphotransferase, EC 2.7.4.14, 2.7.4.22, 2.7.4.25, 2.7.4.4, 2.7.4.9, 2.7.4.-
   dUDP + ADP <=> dUMP + ATP  (intracellular)
   Genes: FTS_1619
   KEGG R02098

25. ATP:deoxyuridine 5'-phosphotransferase, EC 2.7.1.21, 2.7.1.76
   H(+) + dUMP + ADP <=> ATP + 2'-deoxyuridine  (intracellular)
   Genes: FTS_0880
   KEGG R02099

26. Deoxycytidine aminohydrolase, EC 3.5.4.14, 3.5.4.5
   H(+) + H2O + 2'-deoxycytidine <=> NH4(+) + 2'-deoxyuridine  (intracellular)
   Genes: FTS_1454
   KEGG R02485

27. deoxyuridine:orthophosphate 2-deoxy-D-ribosyltransferase, EC 2.4.2.1, 2.4.2.2, 2.4.2.23, 2.4.2.4
   2'-deoxyuridine + phosphate <=> uracil + 2-deoxy-alpha-D-ribose 1-phosphate(2-)  (intracellular)
   Genes: FTS_1432
   KEGG R02484

28. Uridine:phosphate alpha-D-ribosyltransferase, EC 2.4.2.2, 2.4.2.3
   uridine + phosphate <=> uracil + alpha-D-ribose 1-phosphate(2-)  (intracellular)
   Genes: FTS_1453
   KEGG R01876

29. 5,10-Methylenetetrahydrofolate:dUMP C-methyltransferase, EC 2.1.1.45
   (6R)-5,10-methylenetetrahydrofolate + dUMP <=> dTMP + dihydrofolate(2-)  (intracellular)
   Genes: FTS_0715
   KEGG R02101

30. ATP:dTMP phosphotransferase, EC 2.7.4.12, 2.7.4.9
   dTDP + ADP <=> dTMP + ATP  (intracellular)
   Genes: FTS_1619
   KEGG R02094

31. ATP:thymidine 5'-phosphotransferase, EC 2.7.1.21
   H(+) + dTMP + ADP <=> ATP + thymidine  (intracellular)
   Genes: FTS_0880
   KEGG R01567

32. UTP:RNA uridylyltransferase, EC 2.7.7.48, 2.7.7.52, 2.7.7.6
   diphosphate(3-) + A 3'-phosphopolynucleotide <=> UTP (3-) + A 3'-phosphopolynucleotide  (intracellular)
   Genes: FTS_0258 or FTS_0614 or FTS_1497 or FTS_1700 or FTS_1701
   KEGG R00443

33. polyribonucleotide:phosphate uridylyltransferase, EC 2.7.7.8
   UDP + A 3'-phosphopolynucleotide <=> A 3'-phosphopolynucleotide + phosphate  (intracellular)
   Genes: FTS_1501
   KEGG R00438

34. CTP:RNA cytidylyltransferase (DNA-directed), EC 2.7.7.48, 2.7.7.6
   A 3'-phosphopolynucleotide + CTP(3-) <=> diphosphate(3-) + A 3'-phosphopolynucleotide  (intracellular)
   Genes: FTS_0258 or FTS_0614 or FTS_1497 or FTS_1700 or FTS_1701
   KEGG R00442

35. polyribonucleotide:phosphate cytidylyltransferase, EC 2.7.7.8
   CDP + A 3'-phosphopolynucleotide <=> A 3'-phosphopolynucleotide + phosphate  (intracellular)
   Genes: FTS_1501
   KEGG R00440

36. Deoxycytidine triphosphate:DNA deoxynucleotidyltransferase (DNA-directed), EC 2.7.7.7
   diphosphate(3-) + DNA <=> dCTP(3-) + DNA  (intracellular)
   Genes: FTS_0001 or FTS_0205 or FTS_0473 or FTS_0981 or FTS_1564 or FTS_1625 or FTS_1847 or FTS_1855
   KEGG R00377

37. dCTP:uridine 5'-phosphotransferase, EC 2.7.1.48
   2 H(+) + dCDP + UMP(2-) <=> uridine + dCTP(3-)  (intracellular)
   Genes: FTS_1498
   KEGG R02327

38. ATP:dCDP phosphotransferase, EC 2.7.4.6
   H(+) + ATP + dCDP <=> dCTP(3-) + ADP  (intracellular)
   Genes: FTS_1283
   KEGG R02326

39. dATP:uridine 5'-phosphotransferase, EC 2.7.1.48
   H(+) + dADP + UMP(2-) <=> dATP + uridine  (intracellular)
   Genes: FTS_1498
   KEGG R01549

40. dGTP:uridine 5'-phosphotransferase, EC 2.7.1.48
   2 H(+) + dGDP + UMP(2-) <=> uridine + dGTP(3-)  (intracellular)
   Genes: FTS_1498
   KEGG R01880

41. dTTP:uridine 5'-phosphotransferase, EC 2.7.1.48
   2 H(+) + dTDP + UMP(2-) <=> uridine + dTTP(3-)  (intracellular)
   Genes: FTS_1498
   KEGG R02097

42. deoxythymidine triphosphate:DNA deoxynucleotidyltransferase (DNA-directed), EC 2.7.7.7
   diphosphate(3-) + DNA <=> dTTP(3-) + DNA  (intracellular)
   Genes: FTS_0001 or FTS_0205 or FTS_0473 or FTS_0981 or FTS_1564 or FTS_1625 or FTS_1847 or FTS_1855
   KEGG R00378

43. ATP:dTDP phosphotransferase, EC 2.7.4.6
   H(+) + dTDP + ATP <=> dTTP(3-) + ADP  (intracellular)
   Genes: FTS_1283
   KEGG R02093

44. Uridine triphosphate pyrophosphohydrolase, EC 3.1.3.31, 3.1.4.1, 3.6.1.19, 3.6.1.23, 3.6.1.8, 3.6.1.9
   H(+) + diphosphate(3-) + UMP(2-) <=> UTP (3-) + H2O  (intracellular)
   Genes: FTS_0550
   KEGG R00662

45. ATP:UDP phosphotransferase, EC 2.7.4.6
   H(+) + UDP + ATP <=> UTP (3-) + ADP  (intracellular)
   Genes: FTS_1283
   KEGG R00156

46. UTP:L-glutamine amido-ligase (ADP-forming), EC 6.3.4.2
   2 H(+) + CTP(3-) + ADP + L-glutamate + phosphate <=> UTP (3-) + H2O + ATP + L-glutamine zwitterion  (intracellular)
   Genes: FTS_1284
   KEGG R00573

47. hydrogen-carbonate:L-glutamine amido-ligase (ADP-forming, carbamate-phosphorylating), EC 6.3.5.5
   H2O + 2 ATP + L-glutamine zwitterion + bicarbonate <=> 2 H(+) + carbamoyl phosphate(2-) + 2 ADP + L-glutamate + phosphate  (intracellular)
   Genes: FTS_0027 or FTS_0028
   KEGG R00575

48. carbamoyl-phosphate:L-aspartate carbamoyltransferase, EC 2.1.3.2
   H(+) + N-carbamoyl-L-aspartate(2-) + phosphate <=> carbamoyl phosphate(2-) + L-aspartate(1-)  (intracellular)
   Genes: FTS_0026
   KEGG R01397

49. ATP:dUDP phosphotransferase, EC 2.7.4.6
   H(+) + ATP + dUDP <=> dUTP(3-) + ADP  (intracellular)
   Genes: FTS_1283
   KEGG R02331

50. (S)-dihydroorotate:fumarate oxidoreductase, EC 1.3.98.1
   orotate + succinate(2-) <=> (S)-dihydroorotate + fumarate(2-)  (intracellular)
   Genes: FTS_0044
   KEGG R01867

51. (S)-dihydroorotate amidohydrolase, EC 3.5.2.3
   H2O + (S)-dihydroorotate <=> H(+) + N-carbamoyl-L-aspartate(2-)  (intracellular)
   Genes: FTS_0031
   KEGG R01993

52. (S)-dihydroorotate:quinone oxidoreductase, EC 1.3.5.2
   orotate + a quinol <=> a quinone + (S)-dihydroorotate  (intracellular)
   Genes: FTS_0044
   KEGG R01868

53. (S)-dihydroorotate:NAD+ oxidoreductase, EC 1.3.1.14, 1.3.3.2, 1.3.99.11
   H(+) + NADH(2-) + orotate <=> (S)-dihydroorotate + NAD(+)  (intracellular)
   Genes: FTS_0044
   KEGG R01869

54. ATP:CDP phosphotransferase, EC 2.7.4.3, 2.7.4.6
   H(+) + CDP + ATP <=> CTP(3-) + ADP  (intracellular)
   Genes: FTS_1283
   KEGG R00570

55. ATP:CMP phosphotransferase, EC 2.7.4.14, 2.7.4.25, 2.7.4.3
   CDP + ADP <=> ATP + CMP  (intracellular)
   Genes: FTS_0992
   KEGG R00512

56. 2'-Deoxyuridine 5'-diphosphate:oxidized-thioredoxin 2'-oxidoreductase, EC 1.17.4.1
   thioredoxin + UDP <=> thioredoxin disulfide + H2O + dUDP  (intracellular)
   Genes: FTS_0966
   KEGG R02018

57. NADPH:oxidized-thioredoxin oxidoreductase, EC 1.6.4.5, 1.8.1.9
   H(+) + thioredoxin disulfide + NADPH <=> thioredoxin + NADP(+)  (intracellular)
   Genes: FTS_1532
   KEGG R02016

58. 2'-Deoxycytidine diphosphate:oxidized-thioredoxin 2'-oxidoreductase, EC 1.17.4.1
   thioredoxin + CDP <=> thioredoxin disulfide + H2O + dCDP  (intracellular)
   Genes: FTS_0966
   KEGG R02024

59. ATP:dCMP phosphotransferase, EC 2.7.4.14, 2.7.4.25, 2.7.4.-
   dCDP + ADP <=> dCMP(2-) + ATP  (intracellular)
   Genes: FTS_0992
   KEGG R01665

60. dCDP nucleotidohydrolase, EC 3.6.1.12, 3.6.1.15, 3.6.1.19, 3.6.1.6, 3.6.1.9
   H2O + dCDP <=> H(+) + dCMP(2-) + phosphate  (intracellular)
   Genes: FTS_0992
   KEGG R01667

Genes: FTS_0966, FTS_0223, FTS_0992, FTS_0027, FTS_0028, FTS_0026, FTS_0031, FTS_0044, FTS_0508, FTS_1501, FTS_0258, FTS_0614, FTS_1497, FTS_1700, FTS_1701, FTS_1283, FTS_1183, FTS_1284, FTS_1484, FTS_1498, FTS_1453, FTS_1454, FTS_1532, FTS_0001, FTS_0205, FTS_0473, FTS_0981, FTS_1564, FTS_1625, FTS_1847, FTS_1855, FTS_0227, FTS_0550, FTS_1619, FTS_0880, FTS_1432, FTS_0715, FTS_0043